Path2Models BMID000000140875: Pentose and glucuronate interconversions
Organism: Aeromonas salmonicida (strain A449)
7 reactions and 6 genes.
The model assigns no subsystems; reactions are grouped by the KEGG pathway of their KEGG reaction, so a group may be only a fragment of its pathway. Arrows are two-way because the pipeline did not curate directions.

- D-xylulose 5-phosphate(2-) ⇌ D-ribulose 5-phosphate(2-) in the intracellular. D-Ribulose-5-phosphate 3-epimerase (EC 5.1.3.1), encoded by ASA_1129.
- H(+) + D-ribulose 5-phosphate(2-) + ADP ⇌ ATP + D-Ribulose in the intracellular. ATP:D-ribulose 5-phosphotransferase (EC 2.7.1.16, 2.7.1.47), encoded by ASA_2397.
- L-arabinopyranose ⇌ L-Ribulose in the intracellular. L-Arabinose aldose-ketose-isomerase (EC 5.3.1.4), encoded by ASA_2399.
- H(+) + ADP + L-ribulose 5-phosphate(2-) ⇌ L-Ribulose + ATP in the intracellular. ATP:L-ribulose 5-phosphotransferase (EC 2.7.1.16), encoded by ASA_2397.
- D-xylulose 5-phosphate(2-) ⇌ L-ribulose 5-phosphate(2-) in the intracellular. L-ribulose-5-phosphate 4-epimerase (EC 5.1.3.4), encoded by ASA_2398.
- H(+) + diphosphate(3-) + UDP-D-glucose(2-) ⇌ H(+) + UTP (3-) + alpha-D-glucose 1-phosphate(2-) in the intracellular. UTP:alpha-D-glucose-1-phosphate uridylyltransferase (EC 2.7.7.9), encoded by ASA_0818.
- H2O + UDP-D-glucose(2-) + 2 NAD(+) ⇌ 3 H(+) + 2 NADH(2-) + UDP-alpha-D-glucuronate(3-) in the intracellular. UDP-glucose:NAD+ 6-oxidoreductase (EC 1.1.1.22), encoded by ASA_3306.